# One carbon pool by folate - Acinetobacter baumannii TCDC-AB0715
KEGG pathway abd00670
Organism: Acinetobacter baumannii TCDC-AB0715 (Prokaryotes > Bacteria > other Gammaproteobacteria > Acinetobacter)
Derived from the reference map by orthology, which does not show that the pathway is active here.
Class: Metabolism > Metabolism of cofactors and vitamins

[C1-unit interconversion, prokaryotes (module M00140, partly present)]
Step 1: Tetrahydrofolate <=> 5,10-Methylenetetrahydrofolate. 5,10-Methylenetetrahydrofolate + Glycine + H2O <=> Tetrahydrofolate + L-Serine (R00945, EC 2.1.2.1). Catalysed by glycine hydroxymethyltransferase: glyA (ABTW07_2698).
Step 2: 5,10-Methylenetetrahydrofolate <=> 5,10-Methenyltetrahydrofolate. 5,10-Methylenetetrahydrofolate + NADP+ <=> 5,10-Methenyltetrahydrofolate + NADPH (R01220, EC 1.5.1.5). Catalysed by methylenetetrahydrofolate dehydrogenase (NADP+) / methenyltetrahydrofolate cyclohydrolase: ABTW07_3139.
Step 3: 5,10-Methenyltetrahydrofolate <=> 10-Formyltetrahydrofolate. 5,10-Methenyltetrahydrofolate + H2O <=> 10-Formyltetrahydrofolate + H+ (R01655, EC 3.5.4.9). Catalysed by methylenetetrahydrofolate dehydrogenase (NADP+) / methenyltetrahydrofolate cyclohydrolase: ABTW07_3139.
Step 4: 10-Formyltetrahydrofolate <=> Tetrahydrofolate. Reaction R00943. No gene is listed for this step.

[Further reactions]
5-Methyltetrahydrofolate <=> Tetrahydrofolate. 5-Methyltetrahydrofolate + L-Homocysteine <=> Tetrahydrofolate + L-Methionine (R00946, EC 2.1.1.13). Catalysed by 5-methyltetrahydrofolate--homocysteine methyltransferase: ABTW07_1062.
5,10-Methylenetetrahydrofolate <=> Dihydrofolate. dUMP + 5,10-Methylenetetrahydrofolate <=> Dihydrofolate + dTMP (R02101, EC 2.1.1.45). Catalysed by thymidylate synthase: ABTW07_0499.
Dihydrofolate <=> Tetrahydrofolate. Tetrahydrofolate + NAD+ <=> Dihydrofolate + NADH + H+ (R00936, EC 1.5.1.3). Catalysed by dihydrofolate reductase: ABTW07_0498.
Dihydrofolate <=> Tetrahydrofolate. Tetrahydrofolate + NADP+ <=> Dihydrofolate + NADPH + H+ (R00939, EC 1.5.1.3). Catalysed by dihydrofolate reductase: ABTW07_0498.
5,10-Methylenetetrahydrofolate => 5-Methyltetrahydrofolate. 5-Methyltetrahydrofolate + NAD+ <=> 5,10-Methylenetetrahydrofolate + NADH + H+ (R07168, EC 1.5.1.54). Catalysed by methylenetetrahydrofolate reductase (NADH): ABTW07_2726, ABTW07_2075.
Folinic acid => 5,10-Methenyltetrahydrofolate. ATP + Folinic acid + H+ <=> ADP + Orthophosphate + 5,10-Methenyltetrahydrofolate (R02301, EC 6.3.3.2). Catalysed by 5-formyltetrahydrofolate cyclo-ligase: ABTW07_1126.
5,10-Methenyltetrahydrofolate => Tetrahydrofolate. 5'-Phosphoribosylglycinamide + 5,10-Methenyltetrahydrofolate + H2O <=> 5'-Phosphoribosyl-N-formylglycinamide + Tetrahydrofolate (R04326, EC 2.1.2.2). Catalysed by phosphoribosylglycinamide formyltransferase 1: ABTW07_3072.
10-Formyltetrahydrofolate => Tetrahydrofolate. 10-Formyltetrahydrofolate + H2O <=> Formate + Tetrahydrofolate (R00944, EC 3.5.1.10). Catalysed by formyltetrahydrofolate deformylase: purU1 (ABTW07_0492).
10-Formyltetrahydrofolate => Tetrahydrofolate. L-Methionyl-tRNA + 10-Formyltetrahydrofolate <=> Tetrahydrofolate + N-Formylmethionyl-tRNA (R03940, EC 2.1.2.9). Catalysed by methionyl-tRNA formyltransferase: ABTW07_3860.
10-Formyltetrahydrofolate <=> Tetrahydrofolate. 10-Formyltetrahydrofolate + 5'-Phosphoribosylglycinamide <=> Tetrahydrofolate + 5'-Phosphoribosyl-N-formylglycinamide (R04325, EC 2.1.2.2). Catalysed by phosphoribosylglycinamide formyltransferase 1: ABTW07_3072.
10-Formyltetrahydrofolate <=> Tetrahydrofolate. 10-Formyltetrahydrofolate + 1-(5'-Phosphoribosyl)-5-amino-4-imidazolecarboxamide <=> Tetrahydrofolate + 1-(5'-Phosphoribosyl)-5-formamido-4-imidazolecarboxamide (R04560, EC 2.1.2.3). Catalysed by phosphoribosylaminoimidazolecarboxamide formyltransferase / IMP cyclohydrolase: purH (ABTW07_2580).
Folate => Tetrahydrofolate. Tetrahydrofolate + 2 NAD+ <=> Folate + 2 NADH + 2 H+ (R00937, EC 1.5.1.3). Catalysed by dihydrofolate reductase: ABTW07_0498.
Folate => Tetrahydrofolate. Tetrahydrofolate + 2 NADP+ <=> Folate + 2 NADPH + 2 H+ (R00940, EC 1.5.1.3). Catalysed by dihydrofolate reductase: ABTW07_0498.
Folate <=> Dihydrofolate. Dihydrofolate + NAD+ <=> Folate + NADH + H+ (R02235, EC 1.5.1.3). Catalysed by dihydrofolate reductase: ABTW07_0498.
Folate <=> Dihydrofolate. Dihydrofolate + NADP+ <=> Folate + NADPH + H+ (R02236, EC 1.5.1.3). Catalysed by dihydrofolate reductase: ABTW07_0498.

[Modules complete in this genome]
Tetrahydrofolate biosynthesis, GTP => THF (M00126)
Betaine biosynthesis, choline => betaine (M00555)
